Zeatin biosynthesis in Escherichia coli 2850750
Subsystem of AGORA2 Escherichia coli 2850750, a genome-scale metabolic model of Escherichia coli 2850750, version 2.01. It holds 3 reactions and 4 genes.

reaction | equation | compartment | EC | gene rule | PMID
2IPDPIPT: 2-Isopentenyl-diphosphate:ATP delta2-isopentenyltransferase | ATP + Dimethylallyl diphosphate + H+ <=> Isopentenyladenosine-5-triphosphate + Diphosphate | cytosol | - | EC2850750_RS19475 or WP_000764731.1 | -
ASAL: O-Acetyl-L-serine acetate-lyase (adding N6-substituted adenine) | O-Acetyl-L-serine + trans-Zeatin <=> Acetate + H+ + Lupinate | cytosol | - | WP_001713871.1 or WP_001714138.1 | -
IPDPIPT: 2-Isopentenyl-diphosphate:ADP delta2-isopentenyltransferase | ADP + Dimethylallyl diphosphate + H+ <=> Isopnetenyladenosine-5-diphosphate + Diphosphate | cytosol | - | EC2850750_RS19475 or WP_000764731.1 | -

Genes: EC2850750_RS19475, WP_000764731.1, WP_001713871.1, WP_001714138.1